Nucleotide Metabolism in an organism or community that the file does not name
Subsystem of SRR9222196.asm1 (Gibbons-Lab/2021_microbiome_course_data), a genome-scale metabolic model of an organism or community that the file does not name. It holds 20 reactions and 16 genes.
The model file names no subsystems; reactions are grouped by the subsystem or pathway that their identifiers have in BiGG, VMH, KEGG or MetaCyc, so a group may be only a fragment of its pathway.

1. Adenylate kinase (Inorganic triphosphate) (ADK2), EC 2.7.4.3
   AMP + Inorganic triphosphate <=> ADP + Diphosphate  (cytosol)
   Genes: k141_47_23

2. Adenylate kinase (Inorganic triphosphate) (ADK2_1)
   AMP + Inorganic triphosphate <=> ADP + Diphosphate  (cytosol)
   Genes: k141_47_23

3. ADPribose diphosphatase (ADPRDP_1)
   ADPribose + H2O => AMP + Alpha-D-Ribose 5-phosphate + 2 H+  (cytosol)
   Genes: k141_47_332

4. NCAIR synthetase and NCAIR mutase (AIRC4)
   5-amino-1-(5-phospho-D-ribosyl)imidazole + ATP + Bicarbonate => 5-amino-1-(5-phospho-D-ribosyl)imidazole-4-carboxylate + ADP + H+ + Phosphate  (cytosol)
   Genes: k141_50_11

5. Aspartate carbamoyltransferase (ASPCT_2)
   L-Aspartate + Carbamoyl phosphate => N-Carbamoyl-L-aspartate + H+ + Phosphate  (cytosol)
   Genes: k141_30_54

6. ATP pyridoxal 5'-phosphotransferase (ATPX5P)
   ATP + Pyridoxamine => ADP + Pyridoxamine 5'-phosphate + H+  (cytosol)
   Genes: k141_37_331

7. CMP deaminase (CMPDAi), EC 3.5.4.12
   CMP + H2O + H+ => Ammonium + UMP  (cytosol)
   Genes: k141_16_25

8. CTP synthase  NH3 (CTPS1), EC 6.3.4.2
   ATP + Ammonium + UTP => ADP + CTP + 2 H+ + Phosphate  (cytosol)
   Genes: k141_29_176 or k141_29_21

9. Dihydoorotic acid dehydrogenase NAD (DHORD6)
   (S)-Dihydroorotate + NAD+ => H+ + NADH + Orotate  (cytosol)
   Genes: k141_30_49 and k141_47_507

10. Deoxyribokinase (DRBK_1)
   ATP + Deoxyribose => 2-Deoxy-D-ribose 5-phosphate + ADP + H+  (cytosol)
   Genes: k141_47_158

11. Glutamyl-tRNA synthetase (GLUTRS_3)
   ATP + L-Glutamate + TRNA (Glu) => AMP + L-Glutamyl-tRNA(Glu) + Diphosphate  (cytosol)
   Genes: k141_13_129

12. 5-Methylcytosine aminohydrolase (MCSNAH), EC 3.5.4.1
   5-Methylcytosine + H2O + H+ => Ammonium + Thymine  (cytosol)
   Genes: k141_23_19 or k141_37_218

13. Nucleoside triphosphate pyrophosphorylase (ditp) (NTPP10_1)
   DITP(4-) + H2O => DIMP C10H12N4O7P + Diphosphate + H+  (cytosol)
   Genes: k141_44_7

14. Nucleoside triphosphate pyrophosphorylase (xtp) (NTPP11_1)
   H2O + XTP => Diphosphate + Xanthosine 5'-phosphate + H+  (cytosol)
   Genes: k141_44_7

15. Nucleoside triphosphate pyrophosphorylase (dgtp) (NTPP1_1)
   DGTP + H2O => DGMP + Diphosphate + H+  (cytosol)
   Genes: k141_44_7

16. Nucleoside triphosphate pyrophosphorylase (gtp) (NTPP2_1)
   GTP + H2O => GMP + Diphosphate + H+  (cytosol)
   Genes: k141_44_7

17. Nucleoside triphosphate pyrophosphorylase (utp) (NTPP8_1)
   H2O + UTP => Diphosphate + UMP + H+  (cytosol)
   Genes: k141_44_7

18. Nucleoside triphosphate pyrophosphorylase (itp) (NTPP9_1)
   H2O + ITP => IMP + Diphosphate + H+  (cytosol)
   Genes: k141_44_7

19. Purine-nucleoside phosphorylase (Deoxyinosine) (PUNP6_1)
   Deoxyinosine + Phosphate <=> 2-Deoxy-D-ribose 1-phosphate + Hypoxanthine  (cytosol)

20. ITP cytidine 5'-phosphotransferase (UUPP)
   Cytidine + ITP => CMP + IDP + H+  (cytosol)
   Genes: k141_47_482

Genes: k141_47_23, k141_47_332, k141_50_11, k141_30_54, k141_37_331, k141_16_25, k141_29_176, k141_29_21, k141_30_49, k141_47_507, k141_47_158, k141_13_129, k141_23_19, k141_37_218, k141_44_7, k141_47_482